One subsystem of AGORA2 Streptococcus agalactiae FSL S3 005, a genome-scale metabolic model of Streptococcus agalactiae FSL S3 005, version 2.01: 10 reactions.

reaction | equation | compartment | EC | gene rule | PMID
Cobinamide adenyltransferase | ATP + Cobinamide + H+ <=> Adenosyl cobinamide + triphosphate(5-) | cytosol | 2.5.1.17 | - | -
Adenosyl cobinamide kinase | Adenosyl cobinamide + ATP => Adenosyl cobinamide phosphate + ADP + H+ | cytosol | 2.7.1.156 | - | -
Adenosyl cobinamide phosphate guanyltransferase | Adenosyl cobinamide phosphate + GTP + H+ => Adenosine-GDP-cobinamide + Diphosphate | cytosol | 2.7.1.156 | - | -
Adenosylcobalamin 5-phosphate synthase | Adenosine-GDP-cobinamide + N1-(alpha-D-ribosyl)-5,6-dimethylbenzimidazole => Adenosylcobalamin + GMP + H+ | cytosol | 3.1.3.73 | - | -
Oxygen Independent coproporphyrinogen-III oxidase | 2 S-Adenosyl-L-methionine + Coproporphyrinogen III => 2 CO2 + 2 5-Deoxyadenosine + 2 L-methionine + Protoporphyrinogen IX | cytosol | 1.3.99.22 | - | -
protoporphyrinogen oxidase (anaerobic) | 3 Fumarate + Protoporphyrinogen IX => Protoporphyrin + 3 Succinate | cytosol | 1.3.3.4 | - | -
alpha-ribazole 5-phosphate phosphatase | N1-(5-Phospho-alpha-D-ribosyl)-5,6-dimethylbenzimidazole + H2O => phosphate + N1-(alpha-D-ribosyl)-5,6-dimethylbenzimidazole | cytosol | 3.1.3.- | - | -
uroporphyrinogen methyltransferase | 2 S-Adenosyl-L-methionine + Uroporphyrinogen III => 2 S-Adenosyl-L-homocysteine + dihydrosirohydrochlorin + H+ | cytosol | 2.1.1.107 | - | -
sirohydrochlorin dehydrogenase (NAD) | dihydrosirohydrochlorin + NAD+ => H+ + NADH + sirohydrochlorin | cytosol | 1.3.1.76, 2.1.1.107 | - | -
sirohydrochlorin ferrochelatase | Fe2+ + sirohydrochlorin => 3 H+ + Siroheme | cytosol | 2.1.1.107, 1.3.1.76, 4.99.1.4 | - | -

Subsystem: Vitamin B12 metabolism